AGORA2 Staphylococcus lugdunensis M23590: Nucleotide interconversion
Organism: Staphylococcus lugdunensis M23590
69 reactions and 52 genes.

1. 2,3-Cyclic UMP 3-nucleotidohydrolase, EC 3.1.4.16
   2,3-cyclic UMP(1-) + H2O → 3-UMP(2-) + H+  (cytosol)
   Genes: HMPREF0790_RS03755 or HMPREF0790_RS07655

2. 2,3-Cyclic CMP 3-nucleotidohydrolase, EC 3.1.4.16
   2,3-Cyclic CMP + H2O → 3-cmp + H+  (cytosol)
   Genes: HMPREF0790_RS07655 or HMPREF0790_RS03755

3. 2,3-Cyclic AMP 3-nucleotidohydrolase, EC 3.1.4.16
   2,3-Cyclic AMP + H2O → 3-AMP(2-) + H+  (cytosol)
   Genes: HMPREF0790_RS07655 or HMPREF0790_RS03755

4. 2,3-Cyclic GMP 3-nucleotidohydrolase, EC 3.1.4.16
   2,3-Cyclic GMP + H2O → 3-GMP + H+  (cytosol)
   Genes: HMPREF0790_RS03755 or HMPREF0790_RS07655

5. Adenylate Kinase, EC 2.7.4.3
   AMP + ATP ⇌ 2 ADP  (cytosol)
   Genes: 525377.3.1261_17.peg

6. adenylate kinase (Inorganic triphosphate), EC 2.7.4.3
   AMP + triphosphate(5-) ⇌ ADP + Diphosphate  (cytosol)
   Genes: WP_002460050.1 or HMPREF0790_RS06395

7. Adentylate Kinase (GTP), EC 2.7.4.10, 2.7.4.4
   AMP + GTP ⇌ ADP + GDP  (cytosol)
   Genes: 525377.3.1261_17.peg

8. Adenylate Cyclase, EC 4.6.1.1
   ATP → 3,5-cyclic AMP(1-) + Diphosphate  (cytosol)
   Genes: (HMPREF0790_RS03860 or WP_037543002.1) or (WP_037543002.1 or HMPREF0790_RS03860)

9. Adenosine Kinase, EC 2.7.1.20, 2.7.1.74
   Adenosine + ATP → ADP + AMP + H+  (cytosol)
   Genes: HMPREF0790_RS00810 or WP_002458884.1

10. ADPribose Diphosphatase, EC 3.6.1.13
   ADPribose + H2O → AMP + 2 H+ + alpha-D-Ribose 5-phosphate  (cytosol)
   Genes: WP_002459057.1 or HMPREF0790_RS01650

11. 3, 5-Bisphosphate Nucleotidase, EC 3.1.3.7, 3.1.3.97
   H2O + adenosine 3,5-bismonophosphate(4-) → AMP + phosphate  (cytosol)

12. ATPcytidine 5-Phosphotransferase, EC 2.7.1.213, 2.7.1.48
   ATP + Cytidine → ADP + CMP + H+  (cytosol)
   Genes: HMPREF0790_RS01130 or udk [WP_002458952.1]

13. cytidine kinase (GTP), EC 2.7.1.213, 2.7.1.48
   Cytidine + GTP → CMP + GDP + H+  (cytosol)
   Genes: HMPREF0790_RS01130 or udk [WP_002458952.1]

14. Cytidylate Kinase (CMP), EC 2.7.4.14, 2.7.4.25
   ATP + CMP ⇌ ADP + CDP  (cytosol)
   Genes: HMPREF0790_RS01735 or cmk [WP_002459074.1]

15. adenylate kinase (CTP)
   AMP + CTP ⇌ ADP + CDP  (cytosol)
   Genes: 525377.3.1261_17.peg

16. Nucleoside-Diphosphate Kinase (ATP:CDP), EC 2.7.4.6
   ATP + CDP ⇌ ADP + CTP  (cytosol)
   Genes: HMPREF0790_RS01775 or WP_037542929.1

17. ribonucleoside-triphosphate reductase (CTP), EC 1.17.4.2
   CTP + Reduced thioredoxin → dCTP + H2O + Oxidized thioredoxin  (cytosol)
   Genes: HMPREF0790_RS08455

18. adenylate kinase (dCTP)
   AMP + dCTP ⇌ ADP + dCDP  (cytosol)
   Genes: 525377.3.1261_17.peg

19. Cytidylate Kinase (dCMP), EC 2.7.4.13, 2.7.4.14, 2.7.4.25
   ATP + dCMP ⇌ ADP + dCDP  (cytosol)
   Genes: HMPREF0790_RS01735 or cmk [WP_002459074.1]

20. Nucleoside-Diphosphate Kinase (ATP:dCDP), EC 2.7.4.6
   ATP + dCDP ⇌ ADP + dCTP  (cytosol)
   Genes: HMPREF0790_RS01775 or WP_037542929.1

21. Ribonucleoside-Diphosphate Reductase (CDP), EC 1.17.4.1
   CDP + Reduced thioredoxin → dCDP + H2O + Oxidized thioredoxin  (cytosol)
   Genes: HMPREF0790_RS05055 and HMPREF0790_RS05050 and HMPREF0790_RS05045

22. Deoxyadenosine Kinase, EC 2.7.1.145, 2.7.1.74, 2.7.1.76
   ATP + 2-deoxyadenosine → ADP + dAMP(2-) + H+  (cytosol)
   Genes: (HMPREF0790_RS05885 or HMPREF0790_RS05890) and (AL499_RS05620 [WP_002492985.1] or HMPREF0790_RS05890 or HMPREF0790_RS05885)

23. ATP:AMP Phosphotransferase Ec:2.7.4.11
   ATP + dAMP(2-) ⇌ ADP + dADP  (cytosol)
   Genes: HMPREF0790_RS06395 or WP_002460050.1

24. adenylate kinase (dATP)
   AMP + dATP ⇌ ADP + dADP  (cytosol)
   Genes: 525377.3.1261_17.peg

25. guanylate kinase (GMPdATP), EC 2.7.4.8
   dATP + GMP ⇌ dADP + GDP  (cytosol)
   Genes: gmk [WP_002459337.1] or HMPREF0790_RS03015

26. Nucleoside-Diphosphate Kinase (ATP:dADP), EC 2.7.4.6
   ATP + dADP ⇌ ADP + dATP  (cytosol)
   Genes: HMPREF0790_RS01775 or WP_037542929.1

27. Deoxyuridine Kinase (ATP:Deoxyuridine), EC 2.7.1.145, 2.7.1.21
   ATP + Deoxyuridine → ADP + dUMP + H+  (cytosol)
   Genes: (HMPREF0790_RS10950 or AL499_RS11005 [WP_002478955.1]) or WP_002460594.1

28. Thymidylate Synthase, EC 2.1.1.45
   dUMP + 5,10-Methylenetetrahydrofolate → 7,8-Dihydrofolate + dTMP  (cytosol)
   Genes: 525377.3.456_20.peg

29. DTMP Kinase, EC 2.7.4.12, 2.7.4.13, 2.7.4.9
   ATP + dTMP → ADP + dTDP  (cytosol)
   Genes: HMPREF0790_RS11930 or WP_002461493.1

30. adenylate kinase (dTTP)
   AMP + dTTP ⇌ ADP + dTDP  (cytosol)
   Genes: 525377.3.1261_17.peg

31. Nucleoside-Diphosphate Kinase (ATP:dTDP), EC 2.7.4.6
   ATP + dTDP ⇌ ADP + dTTP  (cytosol)
   Genes: HMPREF0790_RS01775 or WP_037542929.1

32. ATP:dUMP Phosphotransferase, EC 3.2.1.18
   ATP + dUMP ⇌ ADP + dUDP  (cytosol)
   Genes: (HMPREF0790_RS03015 or gmk [WP_002459337.1]) or WP_002461493.1

33. adenylate kinase (dUTP)
   AMP + dUTP ⇌ ADP + dUDP  (cytosol)
   Genes: 525377.3.1261_17.peg

34. Nucleoside-Diphosphate Kinase (ATP:dUDP), EC 2.7.4.6
   ATP + dUDP ⇌ ADP + dUTP  (cytosol)
   Genes: HMPREF0790_RS01775 or WP_037542929.1

35. Deoxyuridine Phosphorylase, EC 2.4.2.1, 2.4.2.2, 2.4.2.3, 2.4.2.4
   Deoxyuridine + phosphate ⇌ 2-Deoxy-D-ribose 1-phosphate + uracil  (cytosol)
   Genes: HMPREF0790_RS11060 or (WP_037543584.1 or HMPREF0790_RS11050) or deoD [WP_002461274.1]

36. Guanosine ribohydrolase, EC 3.2.2.1
   Guanosine + H2O → Guanine + D-ribose  (cytosol)
   Genes: HMPREF0790_RS03620

37. Inosine hydrolase, EC 3.2.2.8
   H2O + Inosine → Hypoxanthine + D-ribose  (cytosol)
   Genes: HMPREF0790_RS03620 or WP_002458883.1

38. Nucleoside-Diphosphate Kinase (ATP:GDP), EC 2.7.4.6
   ATP + GDP ⇌ ADP + GTP  (cytosol)
   Genes: HMPREF0790_RS01775 or WP_037542929.1

39. Nucleoside-Diphosphate Kinase (ATP:DIDP), EC 2.7.4.6
   ATP + dIDP ⇌ ADP + dITP(4-)  (cytosol)
   Genes: WP_037542929.1

40. Nucleoside-Diphosphate Kinase (ATP:UDP), EC 2.7.4.6
   ATP + UDP ⇌ ADP + UTP  (cytosol)
   Genes: 525377.3.375_16.peg

41. CTP Synthase (NH3), EC 6.3.4.2
   ATP + Ammonium + UTP → ADP + CTP + 2 H+ + phosphate  (cytosol)
   Genes: HMPREF0790_RS10990 or (HMPREF0790_RS04010 or AL499_RS03820 [WP_002459540.1])

42. UTPcytidine 5-phosphotransferase, EC 2.7.1.48
   Cytidine + UTP → CMP + H+ + UDP  (cytosol)
   Genes: HMPREF0790_RS01130 or udk [WP_002458952.1]

43. ribonucleoside-triphosphate reductase (UTP), EC 1.17.4.2
   Reduced thioredoxin + UTP → dUTP + H2O + Oxidized thioredoxin  (cytosol)
   Genes: HMPREF0790_RS08455

44. Uridine triphosphate:AMP phosphotransferase, EC 2.7.4.10
   AMP + UTP ⇌ ADP + UDP  (cytosol)
   Genes: 525377.3.1261_17.peg

45. ATP:nucleoside-phosphate phosphotransferase
   ATP + Nucleoside phosphate ⇌ ADP + Nucleoside diphosphate  (cytosol)
   Genes: gmk [WP_002459337.1] or HMPREF0790_RS03015

46. NTP phosphohydrolase
   H2O + Nucleoside triphosphate ⇌ H+ + Nucleoside diphosphate + phosphate  (cytosol)
   Genes: AL499_RS02990 [WP_002459373.1]

47. Purine-Nucleoside Phosphorylase (Adenosine), EC 2.4.2.1
   Adenosine + phosphate ⇌ Adenine + alpha-D-Ribose 1-phosphate  (cytosol)
   Genes: HMPREF0790_RS11060 or deoD [WP_002461274.1]

48. Purine-Nucleoside Phosphorylase (Xanthosine), EC 2.4.2.-, 2.4.2.1
   phosphate + xanthosine ⇌ alpha-D-Ribose 1-phosphate + Xanthine  (cytosol)
   Genes: HMPREF0790_RS11060 or deoD [WP_002461274.1]

49. Ribonucleoside-Diphosphate Reductase (ADP), EC 1.17.4.1
   ADP + Reduced thioredoxin → dADP + H2O + Oxidized thioredoxin  (cytosol)
   Genes: HMPREF0790_RS05050 and HMPREF0790_RS05055 and HMPREF0790_RS05045

50. Ribonucleoside-Diphosphate Reductase (GDP), EC 1.17.4.1
   GDP + Reduced thioredoxin → dGDP + H2O + Oxidized thioredoxin  (cytosol)
   Genes: HMPREF0790_RS05045 and HMPREF0790_RS05050 and HMPREF0790_RS05055

51. adenylate kinase (dGTP)
   AMP + dGTP ⇌ ADP + dGDP  (cytosol)
   Genes: 525377.3.1261_17.peg

52. Deoxyguanylate Kinase (dGMP:ATP), EC 2.7.4.12, 2.7.4.13, 2.7.4.8
   ATP + dGMP ⇌ ADP + dGDP  (cytosol)
   Genes: (gmk [WP_002459337.1] or HMPREF0790_RS03015) or (HMPREF0790_RS03015 or gmk [WP_002459337.1])

53. Nucleoside-Diphosphate Kinase (ATP:dGDP), EC 2.7.4.6
   ATP + dGDP ⇌ ADP + dGTP  (cytosol)
   Genes: HMPREF0790_RS01775 or WP_037542929.1

54. Ribonucleoside-Diphosphate Reductase (UDP), EC 1.17.4.1
   Reduced thioredoxin + UDP → dUDP + H2O + Oxidized thioredoxin  (cytosol)
   Genes: HMPREF0790_RS05045 and HMPREF0790_RS05050 and HMPREF0790_RS05055

55. ribonucleoside-triphosphate reductase (ATP), EC 1.17.4.2
   ATP + Reduced thioredoxin → dATP + H2O + Oxidized thioredoxin  (cytosol)
   Genes: HMPREF0790_RS08455

56. ribonucleoside-triphosphate reductase (GTP), EC 1.17.4.2
   GTP + Reduced thioredoxin → dGTP + H2O + Oxidized thioredoxin  (cytosol)
   Genes: HMPREF0790_RS08455

57. Sulfate Adenylyltransferase, EC 2.7.7.4
   ATP + H+ + sulfate → 5-adenylyl sulfate(2-) + Diphosphate  (cytosol)
   Genes: 525377.3.1550_4.peg or 525377.3.1552_11.peg or 525377.3.974_11.peg

58. Adenylyl-Sulfate Kinase, EC 2.7.1.25
   5-adenylyl sulfate(2-) + ATP → ADP + H+ + Phosphoadenosine phosphosulfate  (cytosol)
   Genes: 525377.3.1683.peg

59. Thymidine Kinase (ATP:Thymidine), EC 2.7.1.145, 2.7.1.21
   ATP + Thymidine → ADP + dTMP + H+  (cytosol)
   Genes: (AL499_RS11005 [WP_002478955.1] or HMPREF0790_RS10950) or WP_002460594.1

60. UMP Kinase, EC 2.7.4.14, 2.7.4.22, 2.7.4.4
   ATP + UMP ⇌ ADP + UDP  (cytosol)
   Genes: (WP_002460050.1 or HMPREF0790_RS06395) or (gmk [WP_002459337.1] or HMPREF0790_RS03015)

61. Xanthosine hydrolase, EC 3.2.2.8
   H2O + xanthosine → D-ribose + Xanthine  (cytosol)
   Genes: HMPREF0790_RS03620

62. ATP:Deoxyguanosine 5-Phosphotransferase, EC 2.7.1.113
   ATP + Deoxyguanosine → ADP + dGMP + H+  (cytosol)
   Genes: ((HMPREF0790_RS05885 or HMPREF0790_RS05890) and (AL499_RS05620 [WP_002492985.1] or HMPREF0790_RS05890 or HMPREF0790_RS05885)) or (HMPREF0790_RS05890 or HMPREF0790_RS05885 or AL499_RS05620 [WP_002492985.1])

63. Adenylosuccinate Synthase, EC 6.3.4.4
   L-aspartate + GTP + IMP → N6-(1,2-Dicarboxyethyl)-AMP + GDP + 2 H+ + phosphate  (cytosol)
   Genes: 525377.3.2011.peg

64. ITPcytidine 5-phosphotransferase, EC 2.7.4.14
   Cytidine + ITP(3-) → CMP + H+ + IDP(3-)  (cytosol)
   Genes: cmk [WP_002459074.1] or HMPREF0790_RS01735

65. Nucleoside-Diphosphate Kinase (ATP:IDP), EC 2.7.4.6
   ATP + IDP(3-) ⇌ ADP + ITP(3-)  (cytosol)
   Genes: HMPREF0790_RS01775 or WP_037542929.1

66. Guanylate Kinase (GMP:ATP), EC 2.7.4.8
   ATP + GMP ⇌ ADP + GDP  (cytosol)
   Genes: (HMPREF0790_RS03015 or gmk [WP_002459337.1]) or (HMPREF0790_RS03015 or gmk [WP_002459337.1])

67. GMP Reductase, EC 1.7.1.7
   GMP + 2 H+ + NADPH → IMP + NADP+ + Ammonium  (cytosol)
   Genes: 525377.3.501.peg

68. IMP Dehydrogenase, EC 1.1.1.205
   H2O + IMP + NAD+ → H+ + NADH + Xanthosine 5-phosphate  (cytosol)
   Genes: 525377.3.1868_19.peg or 525377.3.2101_19.peg

69. GMP Synthase, EC 6.3.5.2
   ATP + L-glutamine + H2O + Xanthosine 5-phosphate → AMP + L-glutamate + GMP + 2 H+ + Diphosphate  (cytosol)
   Genes: 525377.3.2100_17.peg